Riboflavin metabolism in Veillonella seminalis
Subsystem of 1502943.3 (emmamglass/ProbioticsAndWomensHealth), a genome-scale metabolic model of Veillonella seminalis. It holds 12 reactions and 13 genes.
The model file names no subsystems; reactions are grouped by the subsystem or pathway that their identifiers have in BiGG, VMH, KEGG or MetaCyc, so a group may be only a fragment of its pathway.
Identifiers like vdn:NCTC11831_00993 are KEGG genes, often of other species, which seem to stand in for this genome's matching genes.

1. 5-Amino-6-(5-Phosphoribitylamino)Uracil:Nadp+ 1'-Oxidoreductase, EC 1.1.1.193
   5-Amino-6--5-phosphoribitylaminouracil + NADP ⇌ NADPH + H+ + 5-Amino-6--5-phosphoribosylaminouracil  (cytosol)
   Genes: vdn:NCTC11831_00993

2. GTP 7,8-8,9-dihydrolase (diphosphate-forming), EC 3.5.4.25
   3 H2O + GTP → PPi + Formate + 3 H+ + 2,5-Diamino-6-(5'-phosphoribosylamino)-4-pyrimidineone  (cytosol)
   Genes: sgv:B1H19_31135 or vrm:44547418_00968 or arn:CGK93_10245

3. 2,5-Diamino-6-hydroxy-4-(5-phosphoribosylamino)-pyrimidine 2-aminohydrolase, EC 3.5.4.26
   2,5-Diamino-6-(5'-phosphoribosylamino)-4-pyrimidineone + H2O + H+ → 5-Amino-6--5-phosphoribosylaminouracil + NH3  (cytosol)
   Genes: vdn:NCTC11831_00993

4. 2,5-Diamino-6-(5-Phospho-D-Ribitylamino)Pyrimidin-4(3H)-One:Nad+ 1'-Oxidoreductase, EC 1.1.1.302
   NADH + H+ + 2,5-Diamino-6-(5'-phosphoribosylamino)-4-pyrimidineone ⇌ 2,5-diamino-6-ribitylamino-4(3H)-pyrimidinone 5'-phosphate + NAD  (cytosol)
   Genes: aswu:HUW51_15310

5. 2,5-Diamino-6-(5-Phospho-D-Ribitylamino)Pyrimidin-4(3H)-One:Nadp+ 1'-Oxidoreductase, EC 1.1.1.302
   NADPH + H+ + 2,5-Diamino-6-(5'-phosphoribosylamino)-4-pyrimidineone ⇌ NADP + 2,5-diamino-6-ribitylamino-4(3H)-pyrimidinone 5'-phosphate  (cytosol)
   Genes: aswu:HUW51_15310

6. 5-amino-6-(5-phosphoribitylamino)uracil phosphatase, EC 3.1.3.-, 3.1.3.104
   H2O + 5-Amino-6--5-phosphoribitylaminouracil → 4--1-D-Ribitylamino-5-aminouracil + Phosphate  (cytosol)
   Genes: erm:EYR00_04730 or vdn:NCTC11831_01384 or pof:GS400_19460 or gtk:GT3570_09665

7. 5-amino-6-(D-ribitylamino)uracil butanedionetransferase, EC 2.5.1.78
   3-4-dihydroxy-2-butanone4-phosphate + 4--1-D-Ribitylamino-5-aminouracil → 6-7-Dimethyl-8--1-D-ribityllumazine + 2 H2O + Phosphate + H+  (cytosol)
   Genes: vat:B7L28_04595

8. 6,7-Dimethyl-8-(1-D-ribityl)lumazine:6,7-dimethyl-8-(1-D-ribityl), EC 2.5.1.9
   H+ + 2 6-7-Dimethyl-8--1-D-ribityllumazine → Riboflavin + 4--1-D-Ribitylamino-5-aminouracil  (cytosol)
   Genes: vat:B7L28_04605

9. ATP:riboflavin 5'-phosphotransferase, EC 2.7.1.26
   ATP + Riboflavin ⇌ ADP + FMN  (cytosol)
   Genes: sbr:SY1_23010 or vdn:NCTC11831_01161

10. Fmn Hydrolase, EC 3.1.3.-, 3.1.3.102, 3.1.3.2
   H2O + FMN → Riboflavin + Phosphate + H+  (cytosol)
   Genes: erm:EYR00_04730

11. ATP:FMN adenylyltransferase, EC 2.7.7.2
   ATP + FMN → PPi + FAD  (cytosol)
   Genes: sbr:SY1_23010 or vdn:NCTC11831_01161

12. 3,4-Dihydroxy-2-butanone 4-phosphate synthase, EC 4.1.99.12
   D-Ribulose5-phosphate → Formate + H+ + 3-4-dihydroxy-2-butanone4-phosphate  (cytosol)
   Genes: vrm:44547418_00968